EMBL GEMs Pseudomonas stutzeri CGMCC 1 1803: Lipopolysaccharide Biosynthesis / Recycling
Organism: Pseudomonas stutzeri CGMCC 1 1803
36 reactions and 22 genes.
The model file names no subsystems; reactions are grouped by the subsystem or pathway that their identifiers have in BiGG, VMH, KEGG or MetaCyc, so a group may be only a fragment of its pathway.

1. 3-deoxy -D-manno-octulosonic -acid 8-phosphate synthase, EC 2.5.1.55
   D-Arabinose 5-phosphate + H2O + Phosphoenolpyruvate → 3-Deoxy-D-manno-octulosonate 8-phosphate + Phosphate  (cytosol)
   Genes: WP_013982341.1

2. 3-deoxy-manno-octulosonate-8-phosphatase, EC 3.1.3.45
   H2O + 3-Deoxy-D-manno-octulosonate 8-phosphate → 3-Deoxy-D-manno-2-octulosonate + Phosphate  (cytosol)
   Genes: WP_011912223.1

3. 3-deoxy-manno-octulosonate cytidylyltransferase, EC 2.7.7.38
   CTP + 3-Deoxy-D-manno-2-octulosonate → CMP-3-deoxy-D-manno-octulosonate + Diphosphate  (cytosol)
   Genes: WP_013983257.1

4. 3-deoxy-D-manno-octulosonic acid transferase, EC 2.4.99.12
   CMP-3-deoxy-D-manno-octulosonate + 2,3,2'3'-Tetrakis(beta-hydroxymyristoyl)-D-glucosaminyl-1,6-beta-D-glucosamine 1,4'-bisphosphate → CMP + H+ + KDO-lipid IV(A)  (cytosol)
   Genes: WP_013984204.1

5. 3-deoxy-D-manno-octulosonic acid transferase, EC 2.4.99.13
   CMP-3-deoxy-D-manno-octulosonate + KDO-lipid IV(A) → CMP + H+ + KDO(2)-lipid IV(A)  (cytosol)
   Genes: WP_013984204.1

6. Endotoxin Synthesis (lauroyl transferase), EC 2.3.1.241
   Dodecanoyl-ACP (n-C12:0ACP) + KDO(2)-lipid IV(A) → Acyl carrier protein + KDO(2)-lipid IV(A) with laurate  (cytosol)
   Genes: WP_013981186.1 or WP_013982253.1

7. UDP-N-acetylglucosamine acyltransferase, EC 2.3.1.129
   (R)-3-Hydroxytetradecanoyl-[acyl-carrier protein] + UDP-N-acetyl-D-glucosamine ⇌ Acyl carrier protein + UDP-3-O-(3-hydroxytetradecanoyl)-N-acetylglucosamine  (cytosol)
   Genes: WP_011912712.1 or (WP_003283670.1 and WP_011912712.1)

8. UDP-3-O-acetylglucosamine deacetylase, EC 3.5.1.108
   H2O + UDP-3-O-(3-hydroxytetradecanoyl)-N-acetylglucosamine → Acetate + UDP-3-O-(3-hydroxytetradecanoyl)-D-glucosamine  (cytosol)
   Genes: WP_013981967.1

9. UDP-3-O-(3-hydroxymyristoyl)glucosamine acyltransferase, EC 2.3.1.191
   (R)-3-Hydroxytetradecanoyl-[acyl-carrier protein] + UDP-3-O-(3-hydroxytetradecanoyl)-D-glucosamine → Acyl carrier protein + H+ + UDP-2,3-bis(3-hydroxytetradecanoyl)glucosamine  (cytosol)
   Genes: WP_013982333.1

10. Lipid A disaccaride synthase, EC 2.4.1.182
   2,3-Bis(3-hydroxytetradecanoyl)-beta-D-glucosaminyl 1-phosphate + UDP-2,3-bis(3-hydroxytetradecanoyl)glucosamine → H+ + Lipid A Disaccharide + UDP  (cytosol)
   Genes: WP_041771685.1

11. Tetraacyldisaccharide 4'kinase, EC 2.7.1.130
   ATP + Lipid A Disaccharide → ADP + H+ + 2,3,2'3'-Tetrakis(beta-hydroxymyristoyl)-D-glucosaminyl-1,6-beta-D-glucosamine 1,4'-bisphosphate  (cytosol)
   Genes: WP_013983258.1

12. UDP-sugar hydrolase, EC 3.6.1.54
   H2O + UDP-2,3-bis(3-hydroxytetradecanoyl)glucosamine → 2 H+ + 2,3-Bis(3-hydroxytetradecanoyl)-beta-D-glucosaminyl 1-phosphate + UMP  (cytosol)
   Genes: WP_013982746.1

13. Endotoxin Synthesis (myristoyl transferase), EC 2.3.1.243
   KDO(2)-lipid IV(A) with laurate + Myristoyl-ACP (n-C14:0ACP) → Acyl carrier protein + KDO(2)-lipid (A)  (cytosol)

14. Heptosyltransferase I (LPS core synthesis), EC 2.4
   ADP-L-glycero-D-manno-heptose + KDO(2)-lipid (A) → ADP + H+ + Heptosyl-kdo2-lipidA  (cytosol)
   Genes: WP_013984225.1

15. Heptosyltransferase II (LPS core synthesis), EC 2
   ADP-L-glycero-D-manno-heptose + Heptosyl-kdo2-lipidA → ADP + H+ + Heptosyl-heptosyl-kdo2-lipidA  (cytosol)
   Genes: WP_013984226.1

16. LPS heptose kinase I (LPS core synthesis)
   ATP + Heptosyl-heptosyl-kdo2-lipidA → ADP + H+ + Phospho-heptosyl-heptosyl-kdo2-lipidA  (cytosol)
   Genes: WP_013984223.1

17. Heptosyltransferase III (LPS core synthesis)
   ADP-L-glycero-D-manno-heptose + Phospho-heptosyl-heptosyl-kdo2-lipidA → ADP + H+ + Heptosyl-phospho-heptosyl-heptosyl-kdo2-lipidA  (cytosol)

18. LPS heptose kinase II (LPS core synthesis)
   ATP + Heptosyl-phospho-heptosyl-heptosyl-kdo2-lipidA → ADP + H+ + Phospho-heptosyl-phospho-heptosyl-heptosyl-kdo2-lipidA  (cytosol)

19. 3-deoxy-D-manno-octulosonic acid transferase III (LPS core biosynthesis)
   CMP-3-deoxy-D-manno-octulosonate + Phospho-heptosyl-phospho-heptosyl-heptosyl-kdo2-lipidA → CMP + H+ + Kdo-phospho-heptosyl-phospho-heptosyl-heptosyl-kdo2-lipidA  (cytosol)

20. Rhamnosyltransferase I (LPS core biosynthesis)
   DTDP-L-rhamnose + Kdo-phospho-heptosyl-phospho-heptosyl-heptosyl-kdo2-lipidA → DTDP + H+ + Inner core oligosaccharide lipid A (E coli)  (cytosol)

21. Glucosyltransferase I (LPS core synthesis)
   Inner core oligosaccharide lipid A (E coli) + UDPglucose → Glucosyl-inner core oligosaccharide lipid A + H+ + UDP  (cytosol)
   Genes: WP_013984224.1

22. Galactosyltransferase I (LPS core synthesis)
   Glucosyl-inner core oligosaccharide lipid A + UDPglucose → Galactosyl-glucosyl-inner core oligosaccharide lipid A + H+ + UDP  (cytosol)

23. Glucosyltransferase II (LPS core synthesis)
   Galactosyl-glucosyl-inner core oligosaccharide lipid A + UDPglucose → Glucosyl-galactosyl-glucosyl-inner core oligosaccharide lipid A + H+ + UDP  (cytosol)

24. Glucosyltransferase III (LPS core synthesis)
   Glucosyl-galactosyl-glucosyl-inner core oligosaccharide lipid A + UDPglucose → Glucosyl-glucosyl-galactosyl-glucosyl-inner core oligosaccharide lipid A + H+ + UDP  (cytosol)

25. Heptosyltransferase IV (LPS core synthesis), EC 2.4.1.56
   ADP-L-glycero-D-manno-heptose + Glucosyl-glucosyl-galactosyl-glucosyl-inner core oligosaccharide lipid A → ADP + Core oligosaccharide lipid A + H+  (cytosol)

26. Core oligosaccharide lipid A transport via ABC system (periplasm)
   ATP [cytosol] + Core oligosaccharide lipid A [cytosol] + H2O [cytosol] → ADP [cytosol] + H+ [cytosol] + Phosphate [cytosol] + Core oligosaccharide lipid A [periplasm]
   Genes: WP_013983517.1

27. Core oligosaccharide lipid A transport via vector (periplasm to extracellular)
   Core oligosaccharide lipid A [periplasm] → Core oligosaccharide lipid A [extracellular space]

28. Endotoxin Synthesis (palmitoleoyl ACP)
   Cis-hexadec-9-enoyl-[acyl-carrier protein] (n-C16:1) + KDO(2)-lipid IV(A) → Acyl carrier protein + KDO(2)-lipid IV(A) with palmitoleoyl  (cytosol)
   Genes: WP_013982253.1

29. Endotoxin Synthesis (myristoyl transferase)
   KDO(2)-lipid IV(A) with palmitoleoyl + Myristoyl-ACP (n-C14:0ACP) → Acyl carrier protein + Cold adapted KDO(2)-lipid (A)  (cytosol)

30. Lipid (cold) A transport via ABC system (periplasm)
   ATP [cytosol] + H2O [cytosol] + Cold adapted KDO(2)-lipid (A) [cytosol] → ADP [cytosol] + H+ [cytosol] + Phosphate [cytosol] + Cold adapted KDO(2)-lipid (A) [periplasm]
   Genes: WP_013983517.1

31. Cold lipid A transport via vector (periplasm to extracellular)
   Cold adapted KDO(2)-lipid (A) [periplasm] → Cold adapted KDO(2)-lipid (A) [extracellular space]

32. Sedoheptulose 7-phosphate isomerase, EC 5.3.1.28
   Sedoheptulose 7-phosphate → D-Glycero-D-manno-heptose 7-phosphate  (cytosol)
   Genes: WP_013981383.1 or WP_013981954.1

33. D-glycero-D-manno-heptose 7-phosphate kinase
   ATP + D-Glycero-D-manno-heptose 7-phosphate → ADP + D-Glycero-D-manno-heptose 1,7-bisphosphate + H+  (cytosol)
   Genes: WP_013983139.1 or WP_013984209.1

34. D-glycero-D-manno-heptose 1,7-bisphosphate phosphatase
   D-Glycero-D-manno-heptose 1,7-bisphosphate + H2O → D-Glycero-D-manno-heptose 1-phosphate + Phosphate  (cytosol)

35. D-glycero-D-manno-hepose 1-phosphate adenyltransferase, EC 2.7.7.70
   ATP + D-Glycero-D-manno-heptose 1-phosphate + H+ → ADP-D-glycero-D-manno-heptose + Diphosphate  (cytosol)
   Genes: WP_013983139.1 or WP_013984209.1

36. ADP-D-glycero-D-manno-heptose epimerase, EC 5.1.3.20
   ADP-D-glycero-D-manno-heptose → ADP-L-glycero-D-manno-heptose  (cytosol)